# O-Antigen nucleotide sugar biosynthesis - Cupriavidus sp. EM10
KEGG pathway cupe00541
Organism: Cupriavidus sp. EM10 (Prokaryotes > Bacteria > Betaproteobacteria > Cupriavidus)
Projected from a reference pathway through KEGG orthologs, so not all of it need apply to this organism.
Only part of this genome's gene assignments is listed here.
Class: Metabolism > Glycan biosynthesis and metabolism

[dTDP-L-Rha biosynthesis, Glc-1P => dTDP-L-Rha (module M00793, complete in this genome)]
1. D-Glucose 1-phosphate => dTDP-glucose. dTTP + D-Glucose 1-phosphate <=> Diphosphate + dTDP-glucose (R02328, EC 2.7.7.24). Catalysed by glucose-1-phosphate thymidylyltransferase: rfbA (KLP38_13210), rfbA (KLP38_25690).
2. dTDP-glucose => dTDP-4-oxo-6-deoxy-D-glucose. dTDP-glucose <=> dTDP-4-oxo-6-deoxy-D-glucose + H2O (R06513, EC 4.2.1.46). Catalysed by dTDP-glucose 4,6-dehydratase: rfbB (KLP38_13220).
3. dTDP-4-oxo-6-deoxy-D-glucose <=> dTDP-4-dehydro-beta-L-rhamnose (R06514, EC 5.1.3.13). Catalysed by dTDP-4-dehydrorhamnose 3,5-epimerase: rfbC (KLP38_24790).
4. dTDP-4-dehydro-beta-L-rhamnose => dTDP-L-rhamnose. dTDP-L-rhamnose + NADP+ <=> dTDP-4-dehydro-beta-L-rhamnose + NADPH + H+ (R02777, EC 1.1.1.133). Catalysed by dTDP-4-dehydrorhamnose reductase: rfbD (KLP38_13215).

[ADP-LDmanHep biosynthesis, sedoheptulose-7P => ADP-LDmanHep (module M00064, partly present)]
1. Sedoheptulose 7-phosphate => D-glycero-beta-D-manno-Heptose 7-phosphate. Reaction R05645.
2. D-glycero-beta-D-manno-Heptose 7-phosphate => D-glycero-beta-D-manno-Heptose 1,7-bisphosphate. ATP + D-glycero-beta-D-manno-Heptose 7-phosphate <=> ADP + D-glycero-beta-D-manno-Heptose 1,7-bisphosphate (R05646, EC 2.7.1.167). Catalysed by D-glycero-beta-D-manno-heptose-7-phosphate kinase: rfaE1 (KLP38_03570).
3. D-glycero-beta-D-manno-Heptose 1,7-bisphosphate => D-glycero-beta-D-manno-Heptose 1-phosphate. D-glycero-beta-D-manno-Heptose 1,7-bisphosphate + H2O <=> D-glycero-beta-D-manno-Heptose 1-phosphate + Orthophosphate (R05647, EC 3.1.3.82). Catalysed by D-glycero-D-manno-heptose 1,7-bisphosphate phosphatase: gmhB (KLP38_02300).
4. D-glycero-beta-D-manno-Heptose 1-phosphate => ADP-D-glycero-beta-D-manno-heptose. Reaction R05644.
5. ADP-D-glycero-beta-D-manno-heptose <=> ADP-L-glycero-beta-D-manno-heptose (R05176, EC 5.1.3.20). Catalysed by ADP-L-glycero-D-manno-heptose 6-epimerase: rfaD (KLP38_03575).

[CMP-KDO biosynthesis, ribulose-5P => CMP-KDO (module M00063, partly present)]
1. D-Ribulose 5-phosphate <=> D-Arabinose 5-phosphate. Reaction R01530.
2. D-Arabinose 5-phosphate => 3-Deoxy-D-manno-octulosonate 8-phosphate. 3-Deoxy-D-manno-octulosonate 8-phosphate + Orthophosphate <=> Phosphoenolpyruvate + D-Arabinose 5-phosphate + H2O (R03254, EC 2.5.1.55). Catalysed by 2-dehydro-3-deoxyphosphooctonate aldolase (KDO 8-P synthase): kdsA (KLP38_05055).
3. 3-Deoxy-D-manno-octulosonate 8-phosphate => 3-Deoxy-D-manno-octulosonate. Reaction R03350.
4. 3-Deoxy-D-manno-octulosonate => CMP-3-deoxy-D-manno-octulosonate. CTP + 3-Deoxy-D-manno-octulosonate <=> Diphosphate + CMP-3-deoxy-D-manno-octulosonate (R03351, EC 2.7.7.38). Catalysed by 3-deoxy-manno-octulosonate cytidylyltransferase (CMP-KDO synthetase): kdsB (KLP38_02700).

[CDP-Abe biosynthesis, Glc-1P => CDP-Abe (module M01030, partly present)]
1. D-Glucose 1-phosphate <=> CDP-glucose. CTP + D-Glucose 1-phosphate <=> Diphosphate + CDP-glucose (R00956, EC 2.7.7.33). Catalysed by glucose-1-phosphate cytidylyltransferase: rfbF (KLP38_24805).
2. CDP-glucose => CDP-4-dehydro-6-deoxy-D-glucose. CDP-glucose <=> CDP-4-dehydro-6-deoxy-D-glucose + H2O (R02426, EC 4.2.1.45). Catalysed by CDP-glucose 4,6-dehydratase: rfbG (KLP38_24800).
3. CDP-4-dehydro-6-deoxy-D-glucose => CDP-4-dehydro-3,6-dideoxy-D-glucose. Reaction R03391 or R03392.
4. CDP-4-dehydro-3,6-dideoxy-D-glucose => CDP-abequose. Reaction R08711.

[Further reactions]
  Undecaprenyl phosphate alpha-L-Ara4FN => Undecaprenyl phosphate alpha-L-Ara4N. Undecaprenyl phosphate alpha-L-Ara4FN + H2O <=> Undecaprenyl phosphate alpha-L-Ara4N + Formate (R07662, EC 3.5.1.-). Catalysed by undecaprenyl phosphate-alpha-L-ara4FN deformylase: KLP38_17820.
  D-glycero-alpha-D-manno-Heptose 1,7-bisphosphate => D-glycero-alpha-D-manno-Heptose 1-phosphate. D-glycero-alpha-D-manno-Heptose 1,7-bisphosphate + H2O <=> D-glycero-alpha-D-manno-Heptose 1-phosphate + Orthophosphate (R09771, EC 3.1.3.83). Catalysed by D-glycero-D-manno-heptose 1,7-bisphosphate phosphatase: gmhB.
  dTDP-4-oxo-6-deoxy-D-glucose => dTDP-4-amino-4,6-dideoxy-D-galactose. dTDP-4-amino-4,6-dideoxy-D-galactose + 2-Oxoglutarate <=> dTDP-4-oxo-6-deoxy-D-glucose + L-Glutamate (R04438, EC 2.6.1.59). Catalysed by dTDP-4-amino-4,6-dideoxygalactose transaminase: rffA (KLP38_13120).
  GDP-mannose => GDP-4-dehydro-6-deoxy-D-mannose. GDP-mannose <=> GDP-4-dehydro-6-deoxy-D-mannose + H2O (R00888, EC 4.2.1.47). Catalysed by GDPmannose 4,6-dehydratase: gmd (KLP38_22905).
  D-Glucose 1-phosphate <=> UDP-glucose. UTP + D-Glucose 1-phosphate <=> Diphosphate + UDP-glucose (R00289, EC 2.7.7.9). Catalysed by UTP--glucose-1-phosphate uridylyltransferase: galU (KLP38_12135).

[Modules complete in this genome]
  dTDP-L-Rha biosynthesis, Glc-1P => dTDP-L-Rha (M00793)
